A. rectalis ATCC 33656 (complicatedZ/CGP): Thiamine metabolism
Organism: an organism or community that the file does not name
9 reactions and 8 genes.
The model file names no subsystems; reactions are grouped by the subsystem or pathway that their identifiers have in BiGG, VMH, KEGG or MetaCyc, so a group may be only a fragment of its pathway.

- ATP + Toxopyrimidine -> ADP + H+ + 4-Amino-5-phosphomethyl-2-methylpyrimidine in the cytosol. ATP:4-amino-5-hydroxymethyl-2-methylpyrimidine 5-phosphotransferase (EC 2.7.1.49), encoded by AMLOPFJK_02374.
- ATP + H+ + 4-Amino-5-phosphomethyl-2-methylpyrimidine -> ADP + 4-Amino-2-methyl-5-diphosphomethylpyrimidine in the cytosol. ATP:4-amino-2-methyl-5-phosphomethylpyrimidine phosphotransferase (EC 2.7.4.7), encoded by AMLOPFJK_02374.
- 4-Methyl-5--2-phosphoethyl-thiazole + 4-Amino-2-methyl-5-diphosphomethylpyrimidine -> PPi + Thiamine phosphate in the cytosol. 2-methyl-4-amino-5-hydroxymethylpyrimidine-diphosphate:4-methyl-5-(2-phosphoethyl)-thiazole 2-methyl-4-aminopyridine-5-methenyltransferase (EC 2.5.1.3), encoded by AMLOPFJK_02375.
- 2 H+ + 4-Amino-2-methyl-5-diphosphomethylpyrimidine + 2-(2-Carboxy-4-methylthiazol-5-yl)ethyl phosphate -> CO2 + PPi + Thiamine phosphate in the cytosol. thiamine-phosphate diphosphorylase (EC 2.5.1.3), encoded by AMLOPFJK_02375.
- S-Adenosyl-L-methionine + AIR <-> Formate + L-Methionine + H+ + CO + 4-Amino-5-phosphomethyl-2-methylpyrimidine + 5'-Deoxyadenosine in the cytosol. thiC (gene name) (EC 4.1.99.17), encoded by AMLOPFJK_02373.
- ATP + Thiamin -> AMP + TPP + H+ in the cytosol. ATP:thiamine diphosphotransferase (EC 2.7.6.2), encoded by AMLOPFJK_02195.
- Pyruvate + H+ + Glyceraldehyde3-phosphate -> CO2 + 1-deoxy-D-xylulose5-phosphate in the cytosol. 1-Deoxy-D-xylulose-5-phosphate pyruvate-lyase (carboxylating) (EC 2.2.1.7), encoded by AMLOPFJK_02075 or AMLOPFJK_01616.
- ATP + 4-Methyl-5--2-hydroxyethyl-thiazole -> ADP + H+ + 4-Methyl-5--2-phosphoethyl-thiazole in the cytosol. ATP:4-methyl-5-(2-hydroxyethyl)-thiazole 2-phosphotransferase (EC 2.7.1.50), encoded by AMLOPFJK_02376.
- (2R,5Z)-4-methyl-5-[2-(phosphonatooxy)ethylidene]-2,5-dihydro-1,3-thiazole-2-carboxylate -> 2-(2-Carboxy-4-methylthiazol-5-yl)ethyl phosphate in the cytosol. 2-(2-carboxy-4-methylthiazol-5-yl)ethyl phosphate isomerase (EC 5.3.99.10), encoded by AMLOPFJK_00205.